One subsystem of 1283.78 (emmamglass/ProbioticsAndWomensHealth), a genome-scale metabolic model of Staphylococcus haemolyticus: 10 reactions and 16 genes.
The model file names no subsystems; reactions are grouped by the subsystem or pathway that their identifiers have in BiGG, VMH, KEGG or MetaCyc, so a group may be only a fragment of its pathway.
Gene identifiers with a prefix, such as sha:SH1978, appear to be sequence matches in KEGG and can belong to other species.

reaction | equation | compartment | EC | gene rule | PMID
5-amino-6-(5-phosphoribitylamino)uracil phosphatase | 5-Amino-6--5-phosphoribitylaminouracil + H2O -> 4--1-D-Ribitylamino-5-aminouracil + Phosphate | cytosol | 3.1.3.-, 3.1.3.104 | sha:SH1978 or bson:S101395_00564 or lgy:T479_03480 or pswu:SY83_20725 or ebm:SG0102_09960 or erm:EYR00_04730 or pll:I858_008085 or sarl:SAP2_04880 | -
5-amino-6-(D-ribitylamino)uracil butanedionetransferase | 4--1-D-Ribitylamino-5-aminouracil + 3-4-dihydroxy-2-butanone4-phosphate -> 2 H2O + Phosphate + H+ + 6-7-Dimethyl-8--1-D-ribityllumazine | cytosol | 2.5.1.78 | sha:SH1156 | -
6,7-Dimethyl-8-(1-D-ribityl)lumazine:6,7-dimethyl-8-(1-D-ribityl) | 2 6-7-Dimethyl-8--1-D-ribityllumazine + H+ -> Riboflavin + 4--1-D-Ribitylamino-5-aminouracil | cytosol | 2.5.1.9 | sha:SH1154 | -
ATP:riboflavin 5'-phosphotransferase | Riboflavin + ATP <-> ADP + FMN | cytosol | 2.7.1.26 | clo:HMPREF0868_0253 or sha:SH1641 or sbr:SY1_23010 | -
ATP:FMN adenylyltransferase | ATP + FMN -> FAD + PPi | cytosol | 2.7.7.2 | clo:HMPREF0868_0253 or sha:SH1641 or sbr:SY1_23010 | -
Fmn Hydrolase | H2O + FMN -> Phosphate + H+ + Riboflavin | cytosol | 3.1.3.-, 3.1.3.102, 3.1.3.2 | ebm:SG0102_09960 or erm:EYR00_04730 or sarl:SAP2_04880 | -
5-Amino-6-(5-Phosphoribitylamino)Uracil:Nadp+ 1'-Oxidoreductase | NADP + 5-Amino-6--5-phosphoribitylaminouracil <-> NADPH + H+ + 5-Amino-6--5-phosphoribosylaminouracil | cytosol | 1.1.1.193 | sha:SH1153 | -
3,4-Dihydroxy-2-butanone 4-phosphate synthase | D-Ribulose5-phosphate -> 3-4-dihydroxy-2-butanone4-phosphate + Formate + H+ | cytosol | 4.1.99.12 | sha:SH1155 | -
GTP 7,8-8,9-dihydrolase (diphosphate-forming) | 3 H2O + GTP -> PPi + Formate + 3 H+ + 2,5-Diamino-6-(5'-phosphoribosylamino)-4-pyrimidineone | cytosol | 3.5.4.25 | sha:SH1155 or arn:CGK93_10245 | -
2,5-Diamino-6-hydroxy-4-(5-phosphoribosylamino)-pyrimidine 2-aminohydrolase | 2,5-Diamino-6-(5'-phosphoribosylamino)-4-pyrimidineone + H2O + H+ -> 5-Amino-6--5-phosphoribosylaminouracil + NH3 | cytosol | 3.5.4.26 | sha:SH1153 | -

Subsystem: Riboflavin metabolism